Organism: Homo sapiens
Category: Metabolite Pathway / Metabolic

Summary
A triglyceride (TG, triacylglycerol, TAG, or triacylglyceride) is an ester derived from glycerol and three fatty acids. Triglycerides are the main constituents of body fat in humans and other animals, as well as vegetable fat. They are also present in the blood to enable the bidirectional transference of adipose fat and blood glucose from the liver, and are a major component of human skin oils. (Wikipedia) De novo biosynthesis of triglycerides is also known as the phosphatidic acid pathway, and it is mainly associated with the liver and adipose tissue. All membrane-localized enzymes are coloured dark green in the image. First, dihydroxyacetone phosphate (or glycerone phosphate) from glycolysis is used by the cytosolic enzyme glycerol-3-phosphate dehydrogenase [NAD(+)] to synthesize sn-glycerol 3-phosphate. Second, the mitochondrial outer membrane enzyme glycerol-3-phosphate acyltransferase esterifies an acyl-group to the sn-1 position of sn-glycerol 3-phosphate to form 1-acyl-sn-glycerol 3-phosphate (lysophosphatidic acid or LPA). The next three steps are localized to the endoplasmic reticulum membrane. The enzyme 1-acyl-sn-glycerol-3-phosphate acyltransferase converts LPA into phosphatidic acid (1,2-diacyl-sn-glycerol 3-phosphate) by esterifying an acyl-group to the sn-2 position of the glycerol backbone. Next, magnesium-dependent phosphatidate phosphatase catalyzes the conversion of phosphatidic acid into diacylglycerol. Last, the enzyme diacylglycerol O-acyltransferase synthesizes triacylglycerol from diacylglycerol and a fatty acyl-CoA.

Steps
1. NADH + Dihydroxyacetone phosphate + Hydrogen Ion => NAD + Glycerol 3-phosphate; catalyst: Glycerol-3-phosphate dehydrogenase [NAD(+)], cytoplasmic (GPD1)
2. gamma-Linolenoyl-CoA + Glycerol 3-phosphate => Coenzyme A + LPA(18:3(6Z,9Z,12Z)/0:0); catalyst: Glycerol-3-phosphate acyltransferase 1, mitochondrial (GPAM)
3. alpha-Linolenoyl-CoA + LPA(18:3(6Z,9Z,12Z)/0:0) => Coenzyme A + PA(18:3(6Z,9Z,12Z)/18:3(9Z,12Z,15Z)); catalyst: 1-acyl-sn-glycerol-3-phosphate acyltransferase alpha (AGPAT1)
4. Water + PA(18:3(6Z,9Z,12Z)/18:3(9Z,12Z,15Z)) => DG(18:3(6Z,9Z,12Z)/18:3(9Z,12Z,15Z)/0:0) + Phosphate; catalyst: Phosphatidate phosphatase LPIN1 (LPIN1)
5. DG(18:3(6Z,9Z,12Z)/18:3(9Z,12Z,15Z)/0:0) + Eicosatetraenoyl-CoA => Coenzyme A + TG(18:3(6Z,9Z,12Z)/18:3(9Z,12Z,15Z)/20:4(8Z,11Z,14Z,17Z)); catalyst: Diacylglycerol O-acyltransferase 1 (DGAT1)

Linked pathways
Glycolysis via Dihydroxyacetone phosphate

Proteins
Glycerol-3-phosphate acyltransferase 1, mitochondrial (GPAM, Q9HCL2); Glycerol-3-phosphate dehydrogenase [NAD(+)], cytoplasmic (GPD1, P21695); 1-acyl-sn-glycerol-3-phosphate acyltransferase alpha (AGPAT1, Q99943); Diacylglycerol O-acyltransferase 1 (DGAT1, O75907); Phosphatidate phosphatase LPIN1 (LPIN1, Q14693)

Metabolites
Coenzyme A; DG(18:3(6Z,9Z,12Z)/18:3(9Z,12Z,15Z)/0:0); Dihydroxyacetone phosphate; Eicosatetraenoyl-CoA; Glycerol 3-phosphate; Hydrogen Ion; LPA(18:3(6Z,9Z,12Z)/0:0); NAD; NADH; PA(18:3(6Z,9Z,12Z)/18:3(9Z,12Z,15Z)); Phosphate; TG(18:3(6Z,9Z,12Z)/18:3(9Z,12Z,15Z)/20:4(8Z,11Z,14Z,17Z)); Water; alpha-Linolenoyl-CoA; gamma-Linolenoyl-CoA

References
PMID 18238778, PMID 21873652, PMID 16214399, PMID 8944226, PMID 24549054, PMID 7772607, PMID 14702039, PMID 17974005

Pathway: De Novo Triacylglycerol Biosynthesis TG(18:3(6Z,9Z,12Z)/18:3(9Z,12Z,15Z)/20:4(8Z,11Z,14Z,17Z)) (SMP0024662, PW025537)